# Pyrimidine metabolism - Methylorubrum extorquens CM4
KEGG pathway mch00240
Organism: Methylorubrum extorquens CM4 (Prokaryotes > Bacteria > Alphaproteobacteria > Methylorubrum)
Genes are placed on KEGG's reference pathway by orthology. The organism may not use every step.
Class: Metabolism > Nucleotide metabolism

Pyrimidine ribonucleotide biosynthesis, UMP => UDP/UTP,CDP/CTP (module M00052, complete in this genome)
(1) UMP <=> UDP. ATP + UMP <=> ADP + UDP (R00158, EC 2.7.4.22). Catalysed by uridylate kinase: Mchl_2349.
(2) UDP <=> UTP. ATP + UDP <=> ADP + UTP (R00156, EC 2.7.4.6). Catalysed by nucleoside-diphosphate kinase: Mchl_2288.
(3) UTP => CTP. ATP + UTP + Ammonia <=> ADP + Orthophosphate + CTP (R00571, EC 6.3.4.2). Catalysed by CTP synthase: Mchl_5124. Alternatively: ATP + UTP + L-Glutamine + H2O <=> ADP + Orthophosphate + CTP + L-Glutamate (R00573, EC 6.3.4.2). Catalysed by CTP synthase: Mchl_5124.
(4) CTP <=> CDP. ATP + CDP <=> ADP + CTP (R00570, EC 2.7.4.6). Catalysed by nucleoside-diphosphate kinase: Mchl_2288.

De novo pyrimidine biosynthesis, glutamine (+ PRPP) => UMP (module M00051, partly present)
(1) L-Glutamine => Carbamoyl phosphate. 2 ATP + L-Glutamine + HCO3- + H2O <=> 2 ADP + Orthophosphate + L-Glutamate + Carbamoyl phosphate (R00575, EC 6.3.5.5). Catalysed by carbamoyl-phosphate synthase large subunit: Mchl_1217; carbamoyl-phosphate synthase small subunit: Mchl_0626.
(2) Carbamoyl phosphate => N-Carbamoyl-L-aspartate. Carbamoyl phosphate + L-Aspartate <=> Orthophosphate + N-Carbamoyl-L-aspartate (R01397, EC 2.1.3.2). Catalysed by aspartate carbamoyltransferase catalytic subunit: Mchl_3635.
(3) N-Carbamoyl-L-aspartate <=> (S)-Dihydroorotate. (S)-Dihydroorotate + H2O <=> N-Carbamoyl-L-aspartate (R01993, EC 3.5.2.3). Catalysed by dihydroorotase: Mchl_4672, Mchl_3636.
(4) (S)-Dihydroorotate <=> Orotate. (S)-Dihydroorotate + Quinone <=> Orotate + Hydroquinone (R01868, EC 1.3.5.2). Catalysed by dihydroorotate dehydrogenase: Mchl_2382.
(5) Orotate + 5-Phospho-alpha-D-ribose 1-diphosphate <=> Orotidine 5'-phosphate. Orotidine 5'-phosphate + Diphosphate <=> Orotate + 5-Phospho-alpha-D-ribose 1-diphosphate (R01870, EC 2.4.2.10). Catalysed by orotate phosphoribosyltransferase: Mchl_3518.
(6) Orotidine 5'-phosphate => UMP. Orotidine 5'-phosphate <=> UMP + CO2 (R00965, EC 4.1.1.23). Catalysed by orotidine-5'-phosphate decarboxylase: Mchl_1799.

Pyrimidine deoxyribonucleotide biosynthesis, UDP => dTTP (module M00938, partly present)
(1) UDP => dUDP. dUDP + Thioredoxin disulfide + H2O <=> Thioredoxin + UDP (R02018, EC 1.17.4.1). Catalysed by ribonucleoside-diphosphate reductase alpha chain: Mchl_1231.
(2) dUDP <=> dUTP. ATP + dUDP <=> ADP + dUTP (R02331, EC 2.7.4.6). Catalysed by nucleoside-diphosphate kinase: Mchl_2288.
(3) dUTP => dUMP. dUTP + H2O <=> dUMP + Diphosphate (R02100, EC 3.6.1.23). Catalysed by dUTP diphosphatase: Mchl_1803.
(4) dUMP => dTMP. dUMP + 5,10-Methylenetetrahydrofolate <=> Dihydrofolate + dTMP (R02101, EC 2.1.1.45). Catalysed by thymidylate synthase: Mchl_2887.
(5) dTMP => dTDP. ATP + dTMP <=> ADP + dTDP (R02094, EC 2.7.4.9). Catalysed by dTMP kinase: Mchl_4562.
(6) dTDP <=> dTTP. ATP + dTDP <=> ADP + dTTP (R02093, EC 2.7.4.6). Catalysed by nucleoside-diphosphate kinase: Mchl_2288.

Deoxyribonucleotide biosynthesis, ADP/GDP/CDP/UDP => dATP/dGTP/dCTP/dUTP (module M00053, partly present)
(1) ADP => dADP. dADP + Thioredoxin disulfide + H2O <=> Thioredoxin + ADP (R02017, EC 1.17.4.1). Catalysed by ribonucleoside-diphosphate reductase alpha chain: Mchl_1231.
(2) dADP => dATP. ATP + dADP <=> ADP + dATP (R01137, EC 2.7.4.6). Catalysed by nucleoside-diphosphate kinase: Mchl_2288.
(3) New starting compound: GDP => dGDP. dGDP + Thioredoxin disulfide + H2O <=> GDP + Thioredoxin (R02019, EC 1.17.4.1). Catalysed by ribonucleoside-diphosphate reductase alpha chain: Mchl_1231.
(4) dGDP => dGTP. ATP + dGDP <=> ADP + dGTP (R01857, EC 2.7.4.6). Catalysed by nucleoside-diphosphate kinase: Mchl_2288.
(5) New starting compound: CDP => dCDP. dCDP + Thioredoxin disulfide + H2O <=> Thioredoxin + CDP (R02024, EC 1.17.4.1). Catalysed by ribonucleoside-diphosphate reductase alpha chain: Mchl_1231.
(6) dCDP <=> dCTP. ATP + dCDP <=> ADP + dCTP (R02326, EC 2.7.4.6). Catalysed by nucleoside-diphosphate kinase: Mchl_2288.
(7) New starting compound: UDP => dUDP. Reaction R02018 (Mchl_1231), as in step 1 of module M00938.
(8) dUDP <=> dUTP. Reaction R02331 (Mchl_2288), as in step 2 of module M00938.

Pyrimidine degradation, uracil => 3-hydroxypropanoate (module M00939, partly present)
(1) Uracil => (Z)-3-Ureidoacrylate peracid. Uracil + Reduced FMN + Oxygen <=> (Z)-3-Ureidoacrylate peracid + FMN (R09936, EC 1.14.99.46). Catalysed by pyrimidine oxygenase: Mchl_2057; flavin reductase: Mchl_2053, Mchl_3246.
(2) (Z)-3-Ureidoacrylate peracid => (Z)-3-Peroxyaminoacrylate. (Z)-3-Ureidoacrylate peracid + H2O <=> (Z)-3-Peroxyaminoacrylate + Carbamate (R09947, EC 3.5.1.110). Catalysed by ureidoacrylate peracid hydrolase: Mchl_2056.
(3) (Z)-3-Peroxyaminoacrylate <=> Aminoacrylate (R09982). Catalysed by aminoacrylate peracid reductase: Mchl_2055.
(4) Aminoacrylate => 3-Oxopropanoate. Aminoacrylate + H2O <=> 3-Oxopropanoate + Ammonia (R09983, EC 3.5.1.-). Catalysed by aminoacrylate hydrolase: Mchl_2054.
(5) 3-Oxopropanoate => 3-Hydroxypropanoate. Reaction R09289. No gene is listed for this step.

Further reactions
- 3-Ureidopropionate => beta-Alanine. 3-Ureidopropionate + H2O <=> beta-Alanine + CO2 + Ammonia (R00905, EC 3.5.1.6). Catalysed by beta-ureidopropionase / N-carbamoyl-L-amino-acid hydrolase: Mchl_1455, Mchl_4047.
- (R)-3-Ureidoisobutyrate => (R)-3-Amino-2-methylpropanoate. (R)-3-Ureidoisobutyrate + H2O <=> (R)-3-Amino-2-methylpropanoate + CO2 + Ammonia (R04666, EC 3.5.1.6). Catalysed by beta-ureidopropionase / N-carbamoyl-L-amino-acid hydrolase: Mchl_1455, Mchl_4047.
- Uracil => UMP. UMP + Diphosphate <=> Uracil + 5-Phospho-alpha-D-ribose 1-diphosphate (R00966, EC 2.4.2.9). Catalysed by uracil phosphoribosyltransferase: Mchl_1827.
- UMP => Uridine. UMP + H2O <=> Uridine + Orthophosphate (R00963, EC 3.1.3.5). Catalysed by 5'/3'-nucleotidase: Mchl_4603; 5'-nucleotidase / UDP-sugar diphosphatase: Mchl_1750.
- dUMP => dUDP. ATP + dUMP <=> ADP + dUDP (R02098, EC 2.7.4.9). Catalysed by dTMP kinase: Mchl_4562.
- dUMP => Deoxyuridine. dUMP + H2O <=> Deoxyuridine + Orthophosphate (R02102, EC 3.1.3.5, 3.1.3.89). Catalysed by 5'/3'-nucleotidase: Mchl_4603; 5'-nucleotidase: Mchl_4675; 5'-nucleotidase / UDP-sugar diphosphatase: Mchl_1750.
- Deoxyuridine <=> Uracil. Deoxyuridine + Orthophosphate <=> Uracil + 2-Deoxy-D-ribose 1-phosphate (R02484, EC 2.4.2.4). Catalysed by thymidine phosphorylase: Mchl_3190.
- dTMP => Thymidine. dTMP + H2O <=> Thymidine + Orthophosphate (R01569, EC 3.1.3.5, 3.1.3.89). Catalysed by 5'/3'-nucleotidase: Mchl_4603; 5'-nucleotidase: Mchl_4675; 5'-nucleotidase / UDP-sugar diphosphatase: Mchl_1750.
- Thymidine <=> Thymine + 2-Deoxy-D-ribose 1-phosphate. Thymidine + Orthophosphate <=> Thymine + 2-Deoxy-D-ribose 1-phosphate (R01570, EC 2.4.2.4). Catalysed by thymidine phosphorylase: Mchl_3190.
- dTTP => dTMP. dTTP + H2O <=> dTMP + Diphosphate (R11323, EC 3.6.1.9, 3.6.1.-). Catalysed by nucleoside triphosphate diphosphatase: Mchl_4281; nucleoside triphosphate pyrophosphatase: Mchl_2852, Mchl_1769.
- Ureidoacrylate => Aminoacrylate + Carbamate. Ureidoacrylate + H2O <=> Aminoacrylate + Carbamate (R09980, EC 3.5.1.110). Catalysed by ureidoacrylate peracid hydrolase: Mchl_2056.
- UTP => UMP. UTP + H2O <=> UMP + Diphosphate (R00662, EC 3.6.1.9, 3.6.1.-). Catalysed by nucleoside triphosphate diphosphatase: Mchl_4281; nucleoside triphosphate pyrophosphatase: Mchl_2852, Mchl_1769.
- CTP => CMP. CTP + H2O <=> CMP + Diphosphate (R00515, EC 3.6.1.9, 3.6.1.-). Catalysed by nucleoside triphosphate diphosphatase: Mchl_4281; nucleoside triphosphate pyrophosphatase: Mchl_2852, Mchl_1769.
- Cytosine => Uracil. Cytosine + H2O <=> Uracil + Ammonia (R00974, EC 3.5.4.1). Catalysed by cytosine/creatinine deaminase: Mchl_2042.
- CMP => Cytidine. CMP + H2O <=> Cytidine + Orthophosphate (R00511, EC 3.1.3.5). Catalysed by 5'/3'-nucleotidase: Mchl_4603; 5'-nucleotidase / UDP-sugar diphosphatase: Mchl_1750.
- CMP <=> CDP. ATP + CMP <=> ADP + CDP (R00512, EC 2.7.4.25). Catalysed by CMP/dCMP kinase: Mchl_2406.
- dCMP => Deoxycytidine. dCMP + H2O <=> Deoxycytidine + Orthophosphate (R01664, EC 3.1.3.5, 3.1.3.89). Catalysed by 5'/3'-nucleotidase: Mchl_4603; 5'-nucleotidase: Mchl_4675; 5'-nucleotidase / UDP-sugar diphosphatase: Mchl_1750.
- dCMP <=> dCDP. ATP + dCMP <=> ADP + dCDP (R01665, EC 2.7.4.25). Catalysed by CMP/dCMP kinase: Mchl_2406.
- 2'-Deoxy-5-hydroxymethylcytidine-5'-diphosphate => 2'-Deoxy-5-hydroxymethylcytidine-5'-triphosphate. 2'-Deoxy-5-hydroxymethylcytidine-5'-diphosphate + ATP <=> 2'-Deoxy-5-hydroxymethylcytidine-5'-triphosphate + ADP (R00139, EC 2.7.4.6). Catalysed by nucleoside-diphosphate kinase: Mchl_2288.
- Deoxycytidine => Deoxyuridine. Deoxycytidine + H2O <=> Deoxyuridine + Ammonia (R02485, EC 3.5.4.5). Catalysed by cytidine deaminase: Mchl_3193.
- dCTP => dUTP. dCTP + H2O <=> dUTP + Ammonia (R02325, EC 3.5.4.13). Catalysed by dCTP deaminase: Mchl_0404.
- Cytidine => Uridine. Cytidine + H2O <=> Uridine + Ammonia (R01878, EC 3.5.4.5). Catalysed by cytidine deaminase: Mchl_3193.
- 5-Methylcytosine => Thymine. 5-Methylcytosine + H2O <=> Thymine + Ammonia (R01411, EC 3.5.4.1). Catalysed by cytosine/creatinine deaminase: Mchl_2042.
- 2',3'-Cyclic UMP => 3'-UMP. 2',3'-Cyclic UMP + H2O <=> 3'-UMP (R03538, EC 3.1.4.16). Catalysed by 2',3'-cyclic-nucleotide 2'-phosphodiesterase: Mchl_2639.
- 3'-UMP => Uridine. 3'-UMP + H2O <=> Uridine + Orthophosphate (R01877, EC 3.1.3.6). Catalysed by 5'/3'-nucleotidase: Mchl_4603.
- 2',3'-Cyclic CMP => 3'-CMP. 2',3'-Cyclic CMP + H2O <=> 3'-CMP (R03929, EC 3.1.4.16). Catalysed by 2',3'-cyclic-nucleotide 2'-phosphodiesterase: Mchl_2639.
- 3'-CMP => Cytidine. 3'-CMP + H2O <=> Cytidine + Orthophosphate (R02370, EC 3.1.3.6). Catalysed by 5'/3'-nucleotidase: Mchl_4603.

Compounds on the reference map, across all species
UDP; DNA; RNA; CMP; CTP; L-Glutamine; UTP; Urea; beta-Alanine; UMP; Uracil; CDP; 5-Phospho-alpha-D-ribose 1-diphosphate; Carbamoyl phosphate; Thymine; Thymidine; 3-Oxopropanoate; dCMP; Orotate; Uridine; (S)-Dihydroorotate; dTDP; dTMP; dUMP; Cytosine; Malonate; 5,6-Dihydrouracil; N-Carbamoyl-L-aspartate; dCTP; dTTP; dUTP; Cytidine; Deoxyuridine; 2-Deoxy-D-ribose 1-phosphate; dCDP; Barbiturate; Deoxycytidine; 3',5'-Cyclic CMP; 3-Hydroxypropanoate; Orotidine 5'-phosphate; Pseudouridine 5'-phosphate; (R)-3-Amino-2-methylpropanoate; dUDP; 3'-UMP; Carbamate; Pseudouridine; Methylmalonate; 2',3'-Cyclic CMP; 2',3'-Cyclic UMP; 5-Methylcytosine; 3-Ureidopropionate; 5-Hydroxymethyldeoxycytidylate; 5-Methylbarbiturate; 3'-CMP; P1,P4-Bis(5'-uridyl) tetraphosphate; 2'-Deoxy-5-hydroxymethylcytidine-5'-diphosphate; 2'-Deoxy-5-hydroxymethylcytidine-5'-triphosphate; 3-Oxo-3-ureidopropanoate; (Z)-3-Ureidoacrylate peracid; (Z)-3-Peroxyaminoacrylate; Aminoacrylate; Ureidoacrylate; 3-Oxo-3-ureidoisobutyrate; (R)-5,6-Dihydrothymine; (R)-3-Ureidoisobutyrate; 3',5'-Cyclic UMP

Modules complete in this genome
- Pyrimidine ribonucleotide biosynthesis, UMP => UDP/UTP,CDP/CTP (M00052)

Related pathways
- Pentose phosphate pathway; Arginine biosynthesis; Alanine, aspartate and glutamate metabolism; Valine, leucine and isoleucine degradation; beta-Alanine metabolism
